Pathway: O-Antigen nucleotide sugar biosynthesis - Shewanella sp. H8
KEGG pathway sheh00541
Organism: Shewanella sp. H8 (Prokaryotes > Bacteria > other Gammaproteobacteria > Shewanella)
Projected from a reference pathway through KEGG orthologs, so not all of it need apply to this organism.
Class: Metabolism > Glycan biosynthesis and metabolism

ADP-LDmanHep biosynthesis, sedoheptulose-7P => ADP-LDmanHep (module M00064, complete in this genome):
1. Sedoheptulose 7-phosphate <=> D-glycero-beta-D-manno-Heptose 7-phosphate (R05645, EC 5.3.1.28). Catalysed by D-sedoheptulose 7-phosphate isomerase: ABIS04_01745.
2. D-glycero-beta-D-manno-Heptose 7-phosphate => D-glycero-beta-D-manno-Heptose 1,7-bisphosphate. ATP + D-glycero-beta-D-manno-Heptose 7-phosphate <=> ADP + D-glycero-beta-D-manno-Heptose 1,7-bisphosphate (R05646, EC 2.7.1.167). Catalysed by D-beta-D-heptose 7-phosphate kinase / D-beta-D-heptose 1-phosphate adenosyltransferase: hldE (ABIS04_03250).
3. D-glycero-beta-D-manno-Heptose 1,7-bisphosphate => D-glycero-beta-D-manno-Heptose 1-phosphate. D-glycero-beta-D-manno-Heptose 1,7-bisphosphate + H2O <=> D-glycero-beta-D-manno-Heptose 1-phosphate + Orthophosphate (R05647, EC 3.1.3.82). Catalysed by D-glycero-D-manno-heptose 1,7-bisphosphate phosphatase: gmhB (ABIS04_07530).
4. D-glycero-beta-D-manno-Heptose 1-phosphate => ADP-D-glycero-beta-D-manno-heptose. ATP + D-glycero-beta-D-manno-Heptose 1-phosphate <=> Diphosphate + ADP-D-glycero-beta-D-manno-heptose (R05644, EC 2.7.7.70). Catalysed by D-beta-D-heptose 7-phosphate kinase / D-beta-D-heptose 1-phosphate adenosyltransferase: hldE.
5. ADP-D-glycero-beta-D-manno-heptose <=> ADP-L-glycero-beta-D-manno-heptose (R05176, EC 5.1.3.20). Catalysed by ADP-L-glycero-D-manno-heptose 6-epimerase: rfaD (ABIS04_19080).

CMP-KDO biosynthesis, ribulose-5P => CMP-KDO (module M00063, complete in this genome):
1. D-Ribulose 5-phosphate <=> D-Arabinose 5-phosphate. D-Arabinose 5-phosphate <=> D-Ribulose 5-phosphate (R01530, EC 5.3.1.13). Catalysed by arabinose-5-phosphate isomerase: ABIS04_16580.
2. D-Arabinose 5-phosphate => 3-Deoxy-D-manno-octulosonate 8-phosphate. 3-Deoxy-D-manno-octulosonate 8-phosphate + Orthophosphate <=> Phosphoenolpyruvate + D-Arabinose 5-phosphate + H2O (R03254, EC 2.5.1.55). Catalysed by 2-dehydro-3-deoxyphosphooctonate aldolase (KDO 8-P synthase): kdsA (ABIS04_03920).
3. 3-Deoxy-D-manno-octulosonate 8-phosphate => 3-Deoxy-D-manno-octulosonate. 3-Deoxy-D-manno-octulosonate 8-phosphate + H2O <=> 3-Deoxy-D-manno-octulosonate + Orthophosphate (R03350, EC 3.1.3.45). Catalysed by 3-deoxy-D-manno-octulosonate 8-phosphate phosphatase (KDO 8-P phosphatase): kdsC (ABIS04_16585).
4. 3-Deoxy-D-manno-octulosonate => CMP-3-deoxy-D-manno-octulosonate. CTP + 3-Deoxy-D-manno-octulosonate <=> Diphosphate + CMP-3-deoxy-D-manno-octulosonate (R03351, EC 2.7.7.38). Catalysed by 3-deoxy-manno-octulosonate cytidylyltransferase (CMP-KDO synthetase): kdsB (ABIS04_08260).

dTDP-L-Rha biosynthesis, Glc-1P => dTDP-L-Rha (module M00793, complete in this genome):
1. D-Glucose 1-phosphate => dTDP-glucose. dTTP + D-Glucose 1-phosphate <=> Diphosphate + dTDP-glucose (R02328, EC 2.7.7.24). Catalysed by glucose-1-phosphate thymidylyltransferase: rfbA (ABIS04_05335).
2. dTDP-glucose => dTDP-4-oxo-6-deoxy-D-glucose. dTDP-glucose <=> dTDP-4-oxo-6-deoxy-D-glucose + H2O (R06513, EC 4.2.1.46). Catalysed by dTDP-glucose 4,6-dehydratase: rfbB (ABIS04_05330).
3. dTDP-4-oxo-6-deoxy-D-glucose <=> dTDP-4-dehydro-beta-L-rhamnose (R06514, EC 5.1.3.13). Catalysed by dTDP-4-dehydrorhamnose 3,5-epimerase: rfbC (ABIS04_05345), rfbC (ABIS04_05380).
4. dTDP-4-dehydro-beta-L-rhamnose => dTDP-L-rhamnose. dTDP-L-rhamnose + NADP+ <=> dTDP-4-dehydro-beta-L-rhamnose + NADPH + H+ (R02777, EC 1.1.1.133). Catalysed by dTDP-4-dehydrorhamnose reductase: rfbD (ABIS04_05340), rfbD (ABIS04_05375).

UDP-GalNAcA biosynthesis, UDP-GlcNAc => UDP-GalNAcA (module M01036, complete in this genome):
1. UDP-N-acetyl-alpha-D-glucosamine => UDP-N-acetyl-2-amino-2-deoxy-D-glucuronate. UDP-N-acetyl-alpha-D-glucosamine + 2 NAD+ + H2O <=> UDP-N-acetyl-2-amino-2-deoxy-D-glucuronate + 2 NADH + 2 H+ (R00421, EC 1.1.1.136). Catalysed by UDP-N-acetyl-D-glucosamine/UDP-N-acetyl-D-galactosamine dehydrogenase: tviB (ABIS04_05285).
2. UDP-N-acetyl-2-amino-2-deoxy-D-glucuronate <=> UDP-N-acetyl-D-galactosaminuronic acid (R08706, EC 5.1.3.45). Catalysed by UDP-N-acetylglucosamine/UDP-N-acetyl-alpha-D-glucosaminouronate 4-epimerase: ABIS04_05290.
3. From the substrate of step 1: UDP-N-acetyl-alpha-D-glucosamine <=> UDP-N-acetyl-D-galactosamine (R00418, EC 5.1.3.7). Catalysed by UDP-N-acetylglucosamine/UDP-N-acetyl-alpha-D-glucosaminouronate 4-epimerase: ABIS04_05290.
4. UDP-N-acetyl-D-galactosamine => UDP-N-acetyl-D-galactosaminuronic acid. UDP-N-acetyl-D-galactosamine + 2 NAD+ + H2O <=> UDP-N-acetyl-D-galactosaminuronic acid + 2 NADH + 2 H+ (R06894, EC 1.1.1.-). Catalysed by UDP-N-acetyl-D-glucosamine/UDP-N-acetyl-D-galactosamine dehydrogenase: tviB.

GDP-DDmanHep biosynthesis, sedoheptulose-7P => GDP-DDmanHep (module M01028, partly present):
1. Sedoheptulose 7-phosphate <=> D-glycero-alpha-D-manno-Heptose 7-phosphate (R09769, EC 5.3.1.28). Catalysed by D-sedoheptulose 7-phosphate isomerase: ABIS04_01745.
2. D-glycero-alpha-D-manno-Heptose 7-phosphate => D-glycero-alpha-D-manno-Heptose 1,7-bisphosphate. Reaction R09770. No gene is listed for this step.
3. D-glycero-alpha-D-manno-Heptose 1,7-bisphosphate => D-glycero-alpha-D-manno-Heptose 1-phosphate. D-glycero-alpha-D-manno-Heptose 1,7-bisphosphate + H2O <=> D-glycero-alpha-D-manno-Heptose 1-phosphate + Orthophosphate (R09771, EC 3.1.3.83). Catalysed by D-glycero-D-manno-heptose 1,7-bisphosphate phosphatase: gmhB.
4. D-glycero-alpha-D-manno-Heptose 1-phosphate => GDP-D-glycero-alpha-D-manno-heptose. Reaction R09772. No gene is listed for this step.

Further reactions:
D-Glucose 1-phosphate <=> UDP-glucose. UTP + D-Glucose 1-phosphate <=> Diphosphate + UDP-glucose (R00289, EC 2.7.7.9). Catalysed by UTP--glucose-1-phosphate uridylyltransferase: galU (ABIS04_05365), galU (ABIS04_12135).
N-Acetyl-alpha-D-glucosamine 1-phosphate => UDP-N-acetyl-alpha-D-glucosamine. UTP + N-Acetyl-alpha-D-glucosamine 1-phosphate <=> Diphosphate + UDP-N-acetyl-alpha-D-glucosamine (R00416, EC 2.7.7.23). Catalysed by bifunctional UDP-N-acetylglucosamine pyrophosphorylase / glucosamine-1-phosphate N-acetyltransferase: glmU (ABIS04_19510).

Modules complete in this genome:
CMP-KDO biosynthesis, ribulose-5P => CMP-KDO (M00063)
ADP-LDmanHep biosynthesis, sedoheptulose-7P => ADP-LDmanHep (M00064)
dTDP-L-Rha biosynthesis, Glc-1P => dTDP-L-Rha (M00793)
UDP-GalNAcA biosynthesis, UDP-GlcNAc => UDP-GalNAcA (M01036)
